A KEGG organism pathway
Organism: Bradyrhizobium genosp. A (Prokaryotes > Bacteria > Alphaproteobacteria > Bradyrhizobium)
Derived from the reference map by orthology, which does not show that the pathway is active here.
Only part of this genome's gene assignments is listed here.

Reaction sequence 1 (genes listed for only part of it):
Step 1: L-Aspartate => 4-Phospho-L-aspartate. Reaction R00480.
Step 2: 4-Phospho-L-aspartate => L-Aspartate 4-semialdehyde. L-Aspartate 4-semialdehyde + Orthophosphate + NADP+ <=> 4-Phospho-L-aspartate + NADPH + H+ (R02291, EC 1.2.1.11). Catalysed by aspartate-semialdehyde dehydrogenase: ACP2YP_20930.
Step 3: L-Aspartate 4-semialdehyde => (2S,4S)-4-Hydroxy-2,3,4,5-tetrahydrodipicolinate. Reaction R10147.
Step 4: (2S,4S)-4-Hydroxy-2,3,4,5-tetrahydrodipicolinate => 2,3,4,5-Tetrahydrodipicolinate. 2,3,4,5-Tetrahydrodipicolinate + NAD+ + H2O <=> (2S,4S)-4-Hydroxy-2,3,4,5-tetrahydrodipicolinate + NADH + H+ (R04198, EC 1.17.1.8). Catalysed by 4-hydroxy-tetrahydrodipicolinate reductase: dapB (ACP2YP_01135). Alternatively: 2,3,4,5-Tetrahydrodipicolinate + NADP+ + H2O <=> (2S,4S)-4-Hydroxy-2,3,4,5-tetrahydrodipicolinate + NADPH + H+ (R04199, EC 1.17.1.8). Catalysed by 4-hydroxy-tetrahydrodipicolinate reductase: dapB.
Step 5: 2,3,4,5-Tetrahydrodipicolinate => N-Succinyl-2-L-amino-6-oxoheptanedioate. Succinyl-CoA + 2,3,4,5-Tetrahydrodipicolinate + H2O <=> CoA + N-Succinyl-2-L-amino-6-oxoheptanedioate (R04365, EC 2.3.1.117). Catalysed by 2,3,4,5-tetrahydropyridine-2,6-dicarboxylate N-succinyltransferase: dapD (ACP2YP_37440).
Step 6: N-Succinyl-2-L-amino-6-oxoheptanedioate <=> N-Succinyl-LL-2,6-diaminoheptanedioate. N-Succinyl-LL-2,6-diaminoheptanedioate + 2-Oxoglutarate <=> N-Succinyl-2-L-amino-6-oxoheptanedioate + L-Glutamate (R04475, EC 2.6.1.17). Catalysed by acetylornithine/N-succinyldiaminopimelate aminotransferase: ACP2YP_20370.
Step 7: N-Succinyl-LL-2,6-diaminoheptanedioate => LL-2,6-Diaminoheptanedioate. N-Succinyl-LL-2,6-diaminoheptanedioate + H2O <=> Succinate + LL-2,6-Diaminoheptanedioate (R02734, EC 3.5.1.18). Catalysed by succinyl-diaminopimelate desuccinylase: dapE (ACP2YP_37450).
Step 8: LL-2,6-Diaminoheptanedioate <=> meso-2,6-Diaminoheptanedioate (R02735, EC 5.1.1.7). Catalysed by diaminopimelate epimerase: dapF (ACP2YP_02160).
Step 9: meso-2,6-Diaminoheptanedioate => L-Lysine. meso-2,6-Diaminoheptanedioate <=> L-Lysine + CO2 (R00451, EC 4.1.1.20). Catalysed by diaminopimelate decarboxylase: lysA (ACP2YP_05165).

Name of this pathway: Lysine biosynthesis - Bradyrhizobium genosp. A
KEGG pathway bgea00300
Class: Metabolism > Amino acid metabolism

Modules complete in this genome:
* Lysine biosynthesis, succinyl-DAP pathway, aspartate => lysine (M00016)
